2702.458 (emmamglass/bacterialvaginosis_interactions): Phenylalanine, tyrosine and tryptophan biosynthesis
Organism: Gardnerella vaginalis
14 reactions and 15 genes.
The model file names no subsystems; reactions are grouped by the subsystem or pathway that their identifiers have in BiGG, VMH, KEGG or MetaCyc, so a group may be only a fragment of its pathway.
The model names genes by KEGG entries, such as gvg:HMPREF0421_21086. These are probably homologs, not this organism's own genes.

1. ATP:shikimate 3-phosphotransferase (rxn38710_c), EC 2.7.1.71
   Shikimate + ATP <=> 3-phosphoshikimate + ADP + H+  (cytosol)
   Genes: gvg:HMPREF0421_21086

2. 3-Phosphoshikimate 1-Carboxyvinyltransferase (rxn33166_c), EC 2.5.1.19
   Phosphoenolpyruvate + 3-phosphoshikimate => Phosphate + 5-O--1-Carboxyvinyl-3-phosphoshikimate  (cytosol)
   Genes: gvh:HMPREF9231_0977

3. Chorismate Synthase (rxn32460_c), EC 4.2.3.5
   5-O--1-Carboxyvinyl-3-phosphoshikimate => Phosphate + Chorismate  (cytosol)
   Genes: gvh:HMPREF9231_0449

4. Chorismate Mutase (rxn33299_c), EC 5.4.99.5
   Chorismate => Prephenate  (cytosol)
   Genes: gvg:HMPREF0421_21122 or gvh:HMPREF9231_1339 or jar:G7057_06415

5. Prephenate Dehydrogenase (rxn33078_c), EC 1.3.1.12
   Prephenate + NAD => CO2 + p-hydroxyphenylpyruvate + NADH  (cytosol)
   Genes: gvg:HMPREF0421_21121

6. Prephenate Dehydratase (rxn33346_c), EC 4.2.1.51, 4.2.1.91
   H+ + Prephenate => H2O + CO2 + Phenylpyruvate  (cytosol)
   Genes: gvg:HMPREF0421_21122 or vbr:A6E01_16510 or exm:U719_06275 or bbay:A4V04_08065

7. L-Arogenate hydro-lyase (decarboxylating) (rxn19253_c), EC 4.2.1.51, 4.2.1.91
   Pretyrosine + H+ => H2O + CO2 + L-Phenylalanine  (cytosol)
   Genes: gvg:HMPREF0421_21122 or vbr:A6E01_16510 or exm:U719_06275 or bbay:A4V04_08065

8. ANPRT (rxn38274_c), EC 2.4.2.18
   Anthranilate + PRPP => PPi + H+ + N-5-phosphoribosyl-anthranilate  (cytosol)
   Genes: daa:AKL17_1428

9. Pra Isomerase (rxn28082_c), EC 5.3.1.24
   N-5-phosphoribosyl-anthranilate <=> 1-(2-carboxyphenylamino)-1-deoxyribulose 5-phosphate  (cytosol)
   Genes: arf:AR1Y2_1678

10. 1-(2-Carboxyphenylamino)-1-Deoxy-D-Ribulose-5-Phosphate Carboxy-Lyase(Cyclizing) (rxn02507_c), EC 4.1.1.48
   1-(2-carboxyphenylamino)-1-deoxyribulose 5-phosphate + H+ => Indoleglycerol phosphate + H2O + CO2  (cytosol)

11. Shikimate 5-Dehydrogenase (rxn27110_c), EC 1.1.1.25, 1.1.1.282
   NADP + Shikimate <=> 3-Dehydroshikimate + NADPH + H+  (cytosol)
   Genes: gvg:HMPREF0421_20764

12. 3-DEHYDROQUINATE-DEHYDRATASE-RXN (rxn30580_c), EC 4.2.1.10
   5-Dehydroquinate <=> H2O + 3-Dehydroshikimate  (cytosol)
   Genes: gvh:HMPREF9231_0451

13. Dahpsyn-Rxn.N (rxn38069_c), EC 2.5.1.54, 4.1.2.15
   H2O + Phosphoenolpyruvate + D-Erythrose4-phosphate => Phosphate + DAHP  (cytosol)
   Genes: gvg:HMPREF0421_20347

14. 3-Dehydroquinate-Synthase-Rxn.D (rxn32559_c), EC 4.2.3.4
   DAHP => 5-Dehydroquinate + Phosphate  (cytosol)
   Genes: gvg:HMPREF0421_21086

Genes: gvg:HMPREF0421_21086, gvg:HMPREF0421_21121, gvh:HMPREF9231_0449, gvg:HMPREF0421_21122, vbr:A6E01_16510, exm:U719_06275, bbay:A4V04_08065, gvh:HMPREF9231_1339, jar:G7057_06415, arf:AR1Y2_1678, daa:AKL17_1428, gvg:HMPREF0421_20764, gvh:HMPREF9231_0451, gvh:HMPREF9231_0977, gvg:HMPREF0421_20347